De Novo Triacylglycerol Biosynthesis TG(a-25:0/i-21:0/15:0) (SMP0039523, PW040427)

Organism: Homo sapiens
Category: Metabolic

Description
A triglyceride (TG, triacylglycerol, TAG, or triacylglyceride) is an ester derived from glycerol and three fatty acids. Triglycerides are the main constituents of body fat in humans and other animals, as well as vegetable fat. They are also present in the blood to enable the bidirectional transference of adipose fat and blood glucose from the liver, and are a major component of human skin oils. (Wikipedia) De novo biosynthesis of triglycerides is also known as the phosphatidic acid pathway, and it is mainly associated with the liver and adipose tissue. All membrane-localized enzymes are coloured dark green in the image. First, dihydroxyacetone phosphate (or glycerone phosphate) from glycolysis is used by the cytosolic enzyme glycerol-3-phosphate dehydrogenase [NAD(+)] to synthesize sn-glycerol 3-phosphate. Second, the mitochondrial outer membrane enzyme glycerol-3-phosphate acyltransferase esterifies an acyl-group to the sn-1 position of sn-glycerol 3-phosphate to form 1-acyl-sn-glycerol 3-phosphate (lysophosphatidic acid or LPA). The next three steps are localized to the endoplasmic reticulum membrane. The enzyme 1-acyl-sn-glycerol-3-phosphate acyltransferase converts LPA into phosphatidic acid (1,2-diacyl-sn-glycerol 3-phosphate) by esterifying an acyl-group to the sn-2 position of the glycerol backbone. Next, magnesium-dependent phosphatidate phosphatase catalyzes the conversion of phosphatidic acid into diacylglycerol. Last, the enzyme diacylglycerol O-acyltransferase synthesizes triacylglycerol from diacylglycerol and a fatty acyl-CoA.

Reactions and transport
1. NADH + Dihydroxyacetone phosphate + Hydrogen Ion => NAD + Glycerol 3-phosphate; catalyst: Glycerol-3-phosphate dehydrogenase [NAD(+)], cytoplasmic (GPD1)
2. Anteisopentacosanoyl-CoA + Glycerol 3-phosphate => Coenzyme A + LPA(a-25:0/0:0); catalyst: Glycerol-3-phosphate acyltransferase 1, mitochondrial (GPAM)
3. LPA(a-25:0/0:0) + Isoheneicosanoyl-CoA => Coenzyme A + PA(a-25:0/i-21:0); catalyst: 1-acyl-sn-glycerol-3-phosphate acyltransferase alpha (AGPAT1)
4. PA(a-25:0/i-21:0) + Water => DG(a-25:0/i-21:0/0:0) + Phosphate; catalyst: Phosphatidate phosphatase LPIN1 (LPIN1)
5. DG(a-25:0/i-21:0/0:0) + Pentadecanoyl-CoA => Coenzyme A + TG(a-25:0/i-21:0/15:0); catalyst: Diacylglycerol O-acyltransferase 1 (DGAT1)

Linked pathways
Glycolysis via Dihydroxyacetone phosphate

Proteins
Glycerol-3-phosphate acyltransferase 1, mitochondrial (GPAM, Q9HCL2); Glycerol-3-phosphate dehydrogenase [NAD(+)], cytoplasmic (GPD1, P21695); 1-acyl-sn-glycerol-3-phosphate acyltransferase alpha (AGPAT1, Q99943); Diacylglycerol O-acyltransferase 1 (DGAT1, O75907); Phosphatidate phosphatase LPIN1 (LPIN1, Q14693)

Metabolites
Anteisopentacosanoyl-CoA; Coenzyme A; DG(a-25:0/i-21:0/0:0); Dihydroxyacetone phosphate; Glycerol 3-phosphate; Hydrogen Ion; Isoheneicosanoyl-CoA; LPA(a-25:0/0:0); NAD; NADH; PA(a-25:0/i-21:0); Pentadecanoyl-CoA; Phosphate; TG(a-25:0/i-21:0/15:0); Water

References
PMID 18238778, PMID 21873652, PMID 16214399, PMID 8944226, PMID 24549054, PMID 7772607, PMID 14702039, PMID 17974005